# Cardiolipin Biosynthesis CL(i-16:0/i-16:0/i-16:0/a-25:0) (PW467438)

Organism: Homo sapiens
Category: Metabolic

## Description
Cardiolipin (CL) is an important component of the inner mitochondrial membrane where it constitutes about 20% of the total lipid composition. It is essential for the optimal function of numerous enzymes that are involved in mitochondrial energy metabolism (Wikipedia). Cardiolipin biosynthesis occurs mainly in the mitochondria, but there also exists an alternative synthesis route for CDP-diacylglycerol that takes place in the endoplasmic reticulum. This second route may supplement this pathway. All membrane-localized enzymes are coloured dark green in the image. First, dihydroxyacetone phosphate (or glycerone phosphate) from glycolysis is used by the cytosolic enzyme glycerol-3-phosphate dehydrogenase [NAD(+)] to synthesize sn-glycerol 3-phosphate. Second, the mitochondrial outer membrane enzyme glycerol-3-phosphate acyltransferase esterifies an acyl-group to the sn-1 position of sn-glycerol 3-phosphate to form 1-acyl-sn-glycerol 3-phosphate (lysophosphatidic acid or LPA). Third, the enzyme 1-acyl-sn-glycerol-3-phosphate acyltransferase converts LPA into phosphatidic acid (PA or 1,2-diacyl-sn-glycerol 3-phosphate) by esterifying an acyl-group to the sn-2 position of the glycerol backbone. PA is then transferred to the inner mitochondrial membrane to continue cardiolipin synthesis. Fourth, magnesium-dependent phosphatidate cytidylyltransferase catalyzes the conversion of PA into CDP-diacylglycerol. Fifth, CDP-diacylglycerol--glycerol-3-phosphate 3-phosphatidyltransferase synthesizes phosphatidylglycerophosphate (PGP). Sixth, phosphatidylglycerophosphatase and protein-tyrosine phosphatase dephosphorylates PGP to form phosphatidylglycerol (PG). Last, cardiolipin synthase catalyzes the synthesis of cardiolipin by transferring a phosphatidyl group from a second CDP-diacylglycerol to PG. It requires a divalent metal cation cofactor.

## Reactions among these elements
1. Dihydroxyacetone phosphate + NADH => Glycerol 3-phosphate + NAD; catalysed by Glycerol-3-phosphate dehydrogenase [NAD(+)], cytoplasmic (GPD1)

## Proteins
Glycerol-3-phosphate dehydrogenase [NAD(+)], cytoplasmic (GPD1, P21695); 1-Acyl-sn-glycerol-3-phosphate acyltransferase epsilon (AGPAT5, Q9NUQ2); Phosphatidate cytidylyltransferase 2 (CDS2, O95674); CDP-diacylglycerol--glycerol-3-phosphate 3-phosphatidyltransferase, mitochondrial (PGS1, Q32NB8); Phosphatidylglycerophosphatase and protein-tyrosine phosphatase 1 (PTPMT1, Q8WUK0); Cardiolipin synthase (CRLS1, Q9UJA2); Glycerol-3-phosphate acyltransferase

## Genes in the diagram
GPAM

## Metabolites
CDP-DG(i-16:0/a-25:0); CDP-DG(i-16:0/i-16:0); Coenzyme A; Cytidine monophosphate; Cytidine triphosphate; Dihydroxyacetone phosphate; Glycerol 3-phosphate; Hydrogen Ion; Isohexadecanoyl-CoA; NAD; NADH; PG(16:0/16:0); Phosphate; Pyrophosphate; Water

## References
PMID 16678169, PMID 21173190, PMID 22409430, PMID 16460752